Degradation of aromatic compounds - Desulfurococcus amylolyticus DSM 16532
KEGG pathway dfd01220
Organism: Desulfurococcus amylolyticus DSM 16532 (Prokaryotes > Archaea > Thermoproteota > Desulfurococcus)
Genes are placed on KEGG's reference pathway by orthology. The organism may not use every step.
Class: Pathway map

Microorganisms are known to be capable of degrading diverse chemical substances including man-made chemicals in the environment that are mostly aromatic compounds. This diagram illustrates combination patterns of reaction modules for biodegradation of aromatic compounds, consisting of three main types of ring dihydroxylation modules, followed by meta- or ortho-cleavage modules, together with an optional preprocessing module for converting methyl group to carboxyl group on the aromatic ring.

Reactions
- Phenol => 4-Hydroxybenzoate. 4-Hydroxybenzoate <=> Phenol + CO2 (R01238, EC 4.1.1.61). Catalysed by flavin prenyltransferase: Desfe_0144.
- 1-Hydroxymethylnaphthalene => 1-Naphthaldehyde. 1-Hydroxymethylnaphthalene + NAD+ <=> 1-Naphthaldehyde + NADH + H+ (R06917, EC 1.1.1.1). Catalysed by alcohol dehydrogenase, propanol-preferring: Desfe_1240.
- (2-Naphthyl)methanol => 2-Naphthaldehyde. (2-Naphthyl)methanol + NAD+ <=> 2-Naphthaldehyde + NADH + H+ (R06927, EC 1.1.1.1). Catalysed by alcohol dehydrogenase, propanol-preferring: Desfe_1240.
